Path2Models BMID000000142163: Novobiocin biosynthesis
Organism: Turneriella parva (strain ATCC BAA-1111 / DSM 21527 / NCTC 11395 / H)
2 reactions and 3 genes.
The model assigns no subsystems; reactions are grouped by the KEGG pathway of their KEGG reaction, so a group may be only a fragment of its pathway. Arrows are two-way because the pipeline did not curate directions.

- 2-oxoglutarate + L-tyrosine zwitterion <-> 3-(4-hydroxyphenyl)pyruvate + L-glutamate in the intracellular. L-tyrosine:2-oxoglutarate aminotransferase (EC 2.6.1.1, 2.6.1.5, 2.6.1.57, 2.6.1.9), encoded by Turpa_0113 or Turpa_3993.
- prephenate + NAD(+) <-> NADH(2-) + CO(2) + 3-(4-hydroxyphenyl)pyruvate in the intracellular. Prephenate:NAD+ oxidoreductase(decarboxylating) (EC 1.3.1.12, 1.3.1.43, 1.3.1.52), encoded by Turpa_3910.